# Biosynthesis of secondary metabolites - Mycoplasma mycoides subsp. mycoides SC PG1
KEGG pathway mmy01110
Organism: Mycoplasma mycoides subsp. mycoides SC PG1 (Prokaryotes > Bacteria > Mycoplasmatota > Mycoplasma)
The steps and any description are KEGG's general ones. This genome's genes are matched to them by orthology.
Class: Pathway map

## Reactions
Glycine <=> L-Serine. 5,10-Methylenetetrahydrofolate + Glycine + H2O <=> Tetrahydrofolate + L-Serine (R00945, EC 2.1.2.1). Catalysed by glycine hydroxymethyltransferase: glyA (MSC_0894).
Glycine <=> Ammonia. Glycine + Tetrahydrofolate + NAD+ <=> 5,10-Methylenetetrahydrofolate + Ammonia + CO2 + NADH + H+ (R01221, EC 1.4.1.27). Catalysed by dihydrolipoyl dehydrogenase: pdhD (MSC_0268), pdhD (MSC_0544).
5-Amino-6-(5'-phospho-D-ribitylamino)uracil <=> 5-Amino-6-(1-D-ribitylamino)uracil. 5-Amino-6-(5'-phospho-D-ribitylamino)uracil + H2O <=> 5-Amino-6-(1-D-ribitylamino)uracil + Orthophosphate (R07280, EC 3.1.3.104). Catalysed by 5-amino-6-(5-phospho-D-ribitylamino)uracil phosphatase: MSC_0241, MSC_0824.
Riboflavin <=> FMN. ATP + Riboflavin <=> ADP + FMN (R00549, EC 2.7.1.26). Catalysed by riboflavin kinase / FMN adenylyltransferase: ribC_ribF (MSC_0106), ribF (MSC_0337).
FMN <=> FAD. ATP + FMN <=> Diphosphate + FAD (R00161, EC 2.7.7.2). Catalysed by riboflavin kinase / FMN adenylyltransferase: ribC_ribF, ribF.
D-Fructose 6-phosphate <=> D-Mannose 6-phosphate. D-Mannose 6-phosphate <=> D-Fructose 6-phosphate (R00772, EC 5.3.1.8). Catalysed by mannose-6-phosphate isomerase: pmi (MSC_0495).
Anthraniloyl-CoA <=> 2-Methylquinolin-4-ol. Anthraniloyl-CoA + 2 Malonyl-CoA <=> 2-Methylquinolin-4-ol + 3 CO2 + 3 CoA (R12049, EC 2.3.1.-). Catalysed by acyl carrier protein: MSC_0692.
L-Methionine <=> S-Adenosyl-L-methionine. Orthophosphate + Diphosphate + S-Adenosyl-L-methionine <=> ATP + L-Methionine + H2O (R00177, EC 2.5.1.6). Catalysed by S-adenosylmethionine synthetase: metK (MSC_0492).
Phosphoenolpyruvate + Glycerone <=> Pyruvate + Glycerone phosphate (R01012, EC 2.7.1.121). Catalysed by phosphoenolpyruvate---glycerone phosphotransferase subunit DhaK: dhaK1 (MSC_0747).
Pyruvate <=> Phosphoenolpyruvate. ATP + Pyruvate <=> ADP + Phosphoenolpyruvate (R00200, EC 2.7.1.40). Catalysed by pyruvate kinase: pyk (MSC_0261).
Pyruvate <=> Acetyl-CoA. Pyruvate + CoA + NAD+ <=> Acetyl-CoA + CO2 + NADH + H+ (R00209, EC 1.2.1.104). Catalysed by pyruvate dehydrogenase E1 component subunit alpha: pdhA (MSC_0265); pyruvate dehydrogenase E1 component subunit beta: pdhB (MSC_0266); dihydrolipoyl dehydrogenase: pdhD; pyruvate dehydrogenase E2 component (dihydrolipoyllysine-residue acetyltransferase): pdhC (MSC_0267).
2-Oxoglutarate <=> Succinyl-CoA. 2-Oxoglutarate + CoA + NAD+ <=> Succinyl-CoA + CO2 + NADH + H+ (R08549, EC 1.2.1.105). Catalysed by dihydrolipoyl dehydrogenase: pdhD.
3-Phospho-D-glycerate <=> 3-Phospho-D-glyceroyl phosphate. ATP + 3-Phospho-D-glycerate <=> ADP + 3-Phospho-D-glyceroyl phosphate (R01512, EC 2.7.2.3). Catalysed by phosphoglycerate kinase: pgk (MSC_0678).
L-Serine <=> Pyruvate. L-Serine <=> Pyruvate + Ammonia (R00220, EC 4.3.1.19). Catalysed by threonine dehydratase: ilvA (MSC_0114).
L-Cystathionine <=> L-Homocysteine. L-Cystathionine + H2O <=> L-Homocysteine + Ammonia + Pyruvate (R01286, EC 4.4.1.13). Catalysed by cysteine-S-conjugate beta-lyase: patB (MSC_0794), patB (MSC_0806).
2-Phospho-D-glycerate <=> Phosphoenolpyruvate. 2-Phospho-D-glycerate <=> Phosphoenolpyruvate + H2O (R00658, EC 4.2.1.11). Catalysed by enolase 1/2/3: eno (MSC_0253).
2-Phospho-D-glycerate <=> 3-Phospho-D-glycerate (R01518, EC 5.4.2.12). Catalysed by 2,3-bisphosphoglycerate-independent phosphoglycerate mutase: gpm (MSC_0825).
Ammonia <=> Carbamoyl phosphate. ATP + Ammonia + HCO3- <=> ADP + Carbamoyl phosphate + H2O (R00150, EC 2.7.2.2). Catalysed by carbamate kinase: arcC (MSC_0700), arcC (MSC_0864), arcC (MSC_0877).
ATP + Glycerol <=> ADP + sn-Glycerol 3-phosphate (R00847, EC 2.7.1.30). Catalysed by glycerol kinase: glpK (MSC_0258).
Phosphatidate <=> CDP-diacylglycerol. CTP + Phosphatidate <=> Diphosphate + CDP-diacylglycerol (R01799, EC 2.7.7.41). Catalysed by phosphatidate cytidylyltransferase: cdsA (MSC_0356).
Phosphatidate <=> 1-Acyl-sn-glycerol 3-phosphate. Phosphatidate + CoA <=> 1-Acyl-sn-glycerol 3-phosphate + Acyl-CoA (R02241, EC 2.3.1.51). Catalysed by 1-acyl-sn-glycerol-3-phosphate acyltransferase: plsC (MSC_0577).
sn-Glycerol 3-phosphate <=> Glycerone phosphate. sn-Glycerol 3-phosphate + NAD+ <=> Glycerone phosphate + NADH + H+ (R00842, EC 1.1.1.94). Catalysed by glycerol-3-phosphate dehydrogenase (NAD(P)+): gpsA (MSC_0409).
sn-Glycerol 3-phosphate <=> Glycerone phosphate. sn-Glycerol 3-phosphate + NADP+ <=> Glycerone phosphate + NADPH + H+ (R00844, EC 1.1.1.94). Catalysed by glycerol-3-phosphate dehydrogenase (NAD(P)+): gpsA.
sn-Glycerol 3-phosphate <=> Glycerone phosphate. sn-Glycerol 3-phosphate + FAD <=> Glycerone phosphate + FADH2 (R00848, EC 1.1.5.3). Catalysed by glycerol-3-phosphate dehydrogenase: glpO (MSC_0259).
sn-Glycerol 3-phosphate <=> 1-Acyl-sn-glycerol 3-phosphate. Acyl phosphate + sn-Glycerol 3-phosphate <=> 1-Acyl-sn-glycerol 3-phosphate + Orthophosphate (R12241, EC 2.3.1.275). Catalysed by acyl phosphate:glycerol-3-phosphate acyltransferase: MSC_0112.
D-Ribulose 5-phosphate <=> D-Xylulose 5-phosphate (R01529, EC 5.1.3.1). Catalysed by ribulose-phosphate 3-epimerase: rpe (MSC_0305), rpe (MSC_0396).
D-Fructose 6-phosphate <=> D-Fructose 1,6-bisphosphate. ATP + D-Fructose 6-phosphate <=> ADP + D-Fructose 1,6-bisphosphate (R00756, EC 2.7.1.11). Catalysed by 6-phosphofructokinase 1: pfk (MSC_0260).
D-Fructose 1,6-bisphosphate <=> Glycerone phosphate + D-Glyceraldehyde 3-phosphate (R01068, EC 4.1.2.13). Catalysed by fructose-bisphosphate aldolase, class II: fbaA2 (MSC_0139).
D-Glyceraldehyde 3-phosphate <=> Glycerone phosphate (R01015, EC 5.3.1.1). Catalysed by triosephosphate isomerase (TIM): tpi (MSC_0823).
D-Glyceraldehyde 3-phosphate <=> 3-Phospho-D-glyceroyl phosphate. D-Glyceraldehyde 3-phosphate + Orthophosphate + NAD+ <=> 3-Phospho-D-glyceroyl phosphate + NADH + H+ (R01061, EC 1.2.1.12). Catalysed by glyceraldehyde 3-phosphate dehydrogenase (phosphorylating): gap (MSC_0679).
D-Glyceraldehyde 3-phosphate + D-Fructose 6-phosphate <=> D-Erythrose 4-phosphate + D-Xylulose 5-phosphate. D-Fructose 6-phosphate + D-Glyceraldehyde 3-phosphate <=> D-Erythrose 4-phosphate + D-Xylulose 5-phosphate (R01067, EC 2.2.1.1). Catalysed by transketolase: tkt (MSC_0372).
D-Glyceraldehyde 3-phosphate + Sedoheptulose 7-phosphate <=> D-Xylulose 5-phosphate + D-Ribose 5-phosphate. Sedoheptulose 7-phosphate + D-Glyceraldehyde 3-phosphate <=> D-Ribose 5-phosphate + D-Xylulose 5-phosphate (R01641, EC 2.2.1.1). Catalysed by transketolase: tkt.
D-Ribose 5-phosphate <=> 5-Phospho-alpha-D-ribose 1-diphosphate. ATP + D-Ribose 5-phosphate <=> AMP + 5-Phospho-alpha-D-ribose 1-diphosphate (R01049, EC 2.7.6.1). Catalysed by ribose-phosphate pyrophosphokinase: prs (MSC_0952).
D-Ribose 5-phosphate <=> D-Ribulose 5-phosphate (R01056, EC 5.3.1.6). Catalysed by ribose 5-phosphate isomerase B: rpiB (MSC_0895).
2-Oxoadipate <=> Glutaryl-CoA. 2-Oxoadipate + CoA + NAD+ <=> Glutaryl-CoA + CO2 + NADH + H+ (R01933, EC 1.2.1.-). Catalysed by dihydrolipoyl dehydrogenase: pdhD.
Agmatine <=> N-Carbamoylputrescine. Agmatine + H2O <=> N-Carbamoylputrescine + Ammonia (R01416, EC 3.5.3.12). Catalysed by agmatine deiminase: MSC_0701.
D-Glucose 1-phosphate <=> alpha-D-Glucose 6-phosphate (R00959, EC 5.4.2.2). Catalysed by phosphoglucomutase: manB (MSC_0829).
alpha-D-Glucose 6-phosphate <=> beta-D-Glucose 6-phosphate (R02739, EC 5.3.1.9). Catalysed by glucose-6-phosphate isomerase: pgi (MSC_0505).
alpha-D-Glucose 6-phosphate <=> beta-D-Fructose 6-phosphate (R02740, EC 5.3.1.9). Catalysed by glucose-6-phosphate isomerase: pgi.
alpha-D-Glucose 6-phosphate <=> D-Fructose 6-phosphate (R13199, EC 5.3.1.9). Catalysed by glucose-6-phosphate isomerase: pgi.
D-Glucose 1-phosphate <=> D-Glucose 6-phosphate (R08639, EC 5.4.2.2). Catalysed by phosphoglucomutase: manB.
D-Glucose 6-phosphate <=> D-Glucose. ATP + D-Glucose <=> ADP + D-Glucose 6-phosphate (R00299, EC 2.7.1.2). Catalysed by glucokinase: glk (MSC_0863), glk (MSC_0875).
D-Glucose 6-phosphate <=> D-Fructose 6-phosphate (R00771, EC 5.3.1.9). Catalysed by glucose-6-phosphate isomerase: pgi.
L-Threonine <=> 2-Oxobutanoate. L-Threonine <=> 2-Oxobutanoate + Ammonia (R00996, EC 4.3.1.19). Catalysed by threonine dehydratase: ilvA.
Aminofructose 6-phosphate <=> Iminoerythrose 4-phosphate. Aminofructose 6-phosphate + D-Ribose 5-phosphate <=> Iminoerythrose 4-phosphate + Sedoheptulose 7-phosphate (R06590, EC 2.2.1.1). Catalysed by transketolase: tkt.
AMP <=> ADP. ATP + AMP <=> 2 ADP (R00127, EC 2.7.4.3). Catalysed by adenylate kinase: adk (MSC_0725).
Xanthosine 5'-phosphate <=> Xanthine. Xanthosine 5'-phosphate + Diphosphate <=> Xanthine + 5-Phospho-alpha-D-ribose 1-diphosphate (R02142, EC 2.4.2.8). Catalysed by hypoxanthine phosphoribosyltransferase: hpt (MSC_0256), hpt (MSC_0848).
Xanthosine <=> Xanthine. Xanthosine + Orthophosphate <=> Xanthine + alpha-D-Ribose 1-phosphate (R02297, EC 2.4.2.1). Catalysed by purine-nucleoside phosphorylase: pnp (MSC_0835).
L-Asparagine <=> L-Aspartate. ATP + L-Aspartate + Ammonia <=> AMP + Diphosphate + L-Asparagine (R00483, EC 6.3.1.1). Catalysed by aspartate--ammonia ligase: asnA (MSC_1015), asnA (MSC_1040).
(S)-Lactate <=> Pyruvate. (S)-Lactate + NAD+ <=> Pyruvate + NADH + H+ (R00703, EC 1.1.1.27). Catalysed by L-lactate dehydrogenase: ldh (MSC_0532).
beta-D-Glucose <=> beta-D-Glucose 6-phosphate. ATP + beta-D-Glucose <=> ADP + beta-D-Glucose 6-phosphate (R01600, EC 2.7.1.2). Catalysed by glucokinase: glk.
Apo-[acyl-carrier protein] <=> Acyl-carrier protein. CoA + Apo-[acyl-carrier protein] <=> Adenosine 3',5'-bisphosphate + Acyl-carrier protein (R01625, EC 2.7.8.7). Catalysed by holo-[acyl-carrier protein] synthase: acpS (MSC_0578).
alpha-D-Glucose <=> alpha-D-Glucose 6-phosphate. ATP + alpha-D-Glucose <=> ADP + alpha-D-Glucose 6-phosphate (R01786, EC 2.7.1.2). Catalysed by glucokinase: glk.
1-(5'-Phosphoribosyl)-5-amino-4-(N-succinocarboxamide)-imidazole <=> 1-(5'-Phosphoribosyl)-5-amino-4-imidazolecarboxamide. 1-(5'-Phosphoribosyl)-5-amino-4-(N-succinocarboxamide)-imidazole <=> Fumarate + 1-(5'-Phosphoribosyl)-5-amino-4-imidazolecarboxamide (R04559, EC 4.3.2.2). Catalysed by adenylosuccinate lyase: purB (MSC_0849).
UDP-glucose <=> D-Glucose 1-phosphate. UTP + D-Glucose 1-phosphate <=> Diphosphate + UDP-glucose (R00289, EC 2.7.7.9). Catalysed by UTP--glucose-1-phosphate uridylyltransferase: galU (MSC_0110), galU (MSC_0990).
Enzyme N6-(dihydrolipoyl)lysine + NAD+ <=> Enzyme N6-(lipoyl)lysine + NADH + H+ (R07618, EC 1.8.1.4). Catalysed by dihydrolipoyl dehydrogenase: pdhD.
Sinigrin-6-phosphate + H2O <=> Allyl isothiocyanate + Sulfate + D-Glucose 6-phosphate (R13792, EC 3.2.1.86). Catalysed by 6-phospho-beta-glucosidase: bgl (MSC_0840).

## Other genes on the map
plsX (MSC_0480): fatty acid/phospholipid synthesis PlsX [K03621; EC 2.3.1.274]
